Vitamin B6 metabolism in Bacteroides sp. N54.MGS-20
Subsystem of 1637511.0 (lanl/friendlyNets), a genome-scale metabolic model of Bacteroides sp. N54.MGS-20. It holds 10 reactions and 7 genes.
The model file names no subsystems; reactions are grouped by the subsystem or pathway that their identifiers have in BiGG, VMH, KEGG or MetaCyc, so a group may be only a fragment of its pathway.

1. pyridoxine 5'-phosphate synthase (rxn04070_c0), EC 2.6.99.2
   1-deoxy-D-xylulose5-phosphate + 3-Amino-2-oxopropyl phosphate -> Phosphate + Pyridoxine phosphate + 2 H2O + H+  (cytosol)
   Genes: WP_005781628.1

2. Pyridoxine 5-phosphate:oxygen oxidoreductase (deaminating) (rxn00209_c0), EC 1.4.3.5
   O2 + Pyridoxine phosphate -> Pyridoxal phosphate + H2O2  (cytosol)
   Genes: WP_122143564.1

3. NAD-dependent threonine 4-phosphate dehydrogenase (rxn03951_c0), EC 1.1.1.262
   4-(Phosphonooxy)-threonine + NAD <-> 2-Amino-3-oxo-4-phosphonooxybutyrate + NADH + H+  (cytosol)
   Genes: WP_005775823.1

4. 4-phospho-D-erythronate:NAD+ 2-oxidoreductase (rxn02939_c0), EC 1.1.1.290
   4-Phosphoerythronate + NAD <-> 2-Oxo-3-hydroxy-4-phosphobutanoate + NADH + H+  (cytosol)
   Genes: WP_122142636.1

5. O-Phospho-4-hydroxy-L-threonine:2-oxoglutarate aminotransferase (rxn03445_c0), EC 2.6.1.52
   2-Oxoglutarate + 4-(Phosphonooxy)-threonine <-> L-Glutamate + 2-Oxo-3-hydroxy-4-phosphobutanoate  (cytosol)
   Genes: WP_005776999.1

6. ATP:pyridoxal 5'-phosphotransferase (rxn00124_c0), EC 2.7.1.35
   Pyridoxal + ATP -> ADP + Pyridoxal phosphate + H+  (cytosol)
   Genes: WP_032535465.1

7. O-Phospho-4-hydroxy-L-threonine phospho-lyase (adding water) (rxn03446_c0), EC 4.2.3.1
   H2O + 4-(Phosphonooxy)-threonine -> 4-Hydroxy-L-threonine + Phosphate  (cytosol)
   Genes: WP_122141498.1

8. ATP:pyridoxine 5'-phosphotransferase (rxn01396_c0), EC 2.7.1.-, 2.7.1.35
   Pyridoxol + ATP -> ADP + H+ + Pyridoxine phosphate  (cytosol)
   Genes: WP_032535465.1

9. ATP:pyridoxal 5'-phosphotransferase (rxn01807_c0), EC 2.7.1.35
   PM + ATP -> ADP + H+ + Pyridoxamine phosphate  (cytosol)
   Genes: WP_032535465.1

10. Pyridoxamine-5'-phosphate:oxygen oxidoreductase (deaminating) (rxn00208_c0), EC 1.4.3.5
   Pyridoxamine phosphate + H2O + O2 -> Pyridoxal phosphate + NH3 + H2O2  (cytosol)
   Genes: WP_122143564.1